Amino sugar and nucleotide sugar metabolism in Prochlorococcus marinus str. NATL2A
Subsystem of KBase model GCF_000012465.1, a genome-scale metabolic model of Prochlorococcus marinus str. NATL2A. It holds 8 reactions and 7 genes.
The model file names no subsystems; reactions are grouped by the subsystem or pathway that their identifiers have in BiGG, VMH, KEGG or MetaCyc, so a group may be only a fragment of its pathway.

1. N-Acetyl-D-glucosamine-6-phosphate amidohydrolase, EC 3.5.1.25
   H2O + N-Acetyl-D-glucosamine 6-phosphate <-> Acetate + D-Glucosamine phosphate  (cytosol)
   Genes: PMN2A_RS01070

2. D-Glucosamine 1-phosphate 1,6-phosphomutase, EC 5.4.2.10
   D-Glucosamine1-phosphate <-> D-Glucosamine phosphate  (cytosol)
   Genes: PMN2A_RS01625

3. UDP-N-acetylmuramate:NADP+ oxidoreductase, EC 1.1.1.158, 1.3.1.98
   NADP + UDP-MurNAc <-> NADPH + H+ + UDP-N-acetylglucosamine enolpyruvate  (cytosol)
   Genes: PMN2A_RS00115

4. Phosphoenolpyruvate:UDP-N-acetyl-D-glucosamine 1-carboxyvinyl-transferase, EC 2.5.1.7
   UDP-N-acetylglucosamine + Phosphoenolpyruvate <-> Phosphate + UDP-N-acetylglucosamine enolpyruvate  (cytosol)
   Genes: PMN2A_RS07520

5. chitobiose N-acetylglucosaminohydrolase, EC 3.2.1.52
   H2O + Chitobiose -> 2 N-Acetyl-D-glucosamine  (cytosol)
   Genes: PMN2A_RS00800

6. Acetyl-CoA:D-glucosamine-1-phosphate N-acetyltransferase, EC 2.3.1.157
   Acetyl-CoA + D-Glucosamine1-phosphate -> CoA + H+ + N-Acetyl-D-glucosamine1-phosphate  (cytosol)
   Genes: PMN2A_RS03175

7. UTP:N-acetyl-alpha-D-glucosamine-1-phosphate uridylyltransferase, EC 2.7.7.23
   UTP + N-Acetyl-D-glucosamine1-phosphate <-> PPi + UDP-N-acetylglucosamine  (cytosol)
   Genes: PMN2A_RS03175

8. UDP-N-acetyl-D-glucosamine 4-epimerase, EC 5.1.3.2, 5.1.3.7
   UDP-N-acetylglucosamine <-> UDP-N-acetyl-D-galactosamine  (cytosol)
   Genes: PMN2A_RS04040